# Cardiolipin Biosynthesis CL(11:0/18:2(9Z,11Z)/18:2(9Z,11Z)/i-21:0) (SMP0185263)

Organism: Homo sapiens
Category: Metabolite Pathway / Metabolic

## Summary
Cardiolipin (CL) is an important component of the inner mitochondrial membrane where it constitutes about 20% of the total lipid composition. It is essential for the optimal function of numerous enzymes that are involved in mitochondrial energy metabolism (Wikipedia). Cardiolipin biosynthesis occurs mainly in the mitochondria, but there also exists an alternative synthesis route for CDP-diacylglycerol that takes place in the endoplasmic reticulum. This second route may supplement this pathway. All membrane-localized enzymes are coloured dark green in the image. First, dihydroxyacetone phosphate (or glycerone phosphate) from glycolysis is used by the cytosolic enzyme glycerol-3-phosphate dehydrogenase [NAD(+)] to synthesize sn-glycerol 3-phosphate. Second, the mitochondrial outer membrane enzyme glycerol-3-phosphate acyltransferase esterifies an acyl-group to the sn-1 position of sn-glycerol 3-phosphate to form 1-acyl-sn-glycerol 3-phosphate (lysophosphatidic acid or LPA). Third, the enzyme 1-acyl-sn-glycerol-3-phosphate acyltransferase converts LPA into phosphatidic acid (PA or 1,2-diacyl-sn-glycerol 3-phosphate) by esterifying an acyl-group to the sn-2 position of the glycerol backbone. PA is then transferred to the inner mitochondrial membrane to continue cardiolipin synthesis. Fourth, magnesium-dependent phosphatidate cytidylyltransferase catalyzes the conversion of PA into CDP-diacylglycerol. Fifth, CDP-diacylglycerol--glycerol-3-phosphate 3-phosphatidyltransferase synthesizes phosphatidylglycerophosphate (PGP). Sixth, phosphatidylglycerophosphatase and protein-tyrosine phosphatase dephosphorylates PGP to form phosphatidylglycerol (PG). Last, cardiolipin synthase catalyzes the synthesis of cardiolipin by transferring a phosphatidyl group from a second CDP-diacylglycerol to PG. It requires a divalent metal cation cofactor.

## Reactions among these elements
1. Dihydroxyacetone phosphate + NADH => Glycerol 3-phosphate + NAD; enzyme: Glycerol-3-phosphate dehydrogenase [NAD(+)], cytoplasmic (GPD1)

## Proteins
Glycerol-3-phosphate dehydrogenase [NAD(+)], cytoplasmic (GPD1, P21695); 1-Acyl-sn-glycerol-3-phosphate acyltransferase epsilon (AGPAT5, Q9NUQ2); Phosphatidate cytidylyltransferase 2 (CDS2, O95674); CDP-diacylglycerol--glycerol-3-phosphate 3-phosphatidyltransferase, mitochondrial (PGS1, Q32NB8); Phosphatidylglycerophosphatase and protein-tyrosine phosphatase 1 (PTPMT1, Q8WUK0); Cardiolipin synthase (CRLS1, Q9UJA2); Glycerol-3-phosphate acyltransferase

## Genes in the diagram
GPAM

## Metabolites
(9Z,11Z)-Octadecadienoyl-CoA; CDP-DG(18:2(9Z,11Z)/i-21:0); Coenzyme A; Cytidine monophosphate; Cytidine triphosphate; Dihydroxyacetone phosphate; Glycerol 3-phosphate; Hydrogen Ion; NAD; NADH; PG(16:0/16:0); Phosphate; Pyrophosphate; Undecanoyl-CoA; Water

## References
PMID 16678169, PMID 21173190, PMID 22409430, PMID 16460752, PMID 24549054, PMID 7772607, PMID 14702039, PMID 17974005